AGORA2 Campylobacter jejuni subsp jejuni 51037: Terpenoid backbone biosynthesis
Organism: Campylobacter jejuni subsp jejuni 51037
15 reactions and 10 genes.

- Glyceraldehyde 3-phosphate + H+ + Pyruvate => CO2 + 1-deoxy-D-xylulose 5-phosphate in the cytosol. 1-deoxy-D-xylulose 5-phosphate synthase (EC 4.1.3.37), encoded by 889227.3.1087.peg.
- 1-deoxy-D-xylulose 5-phosphate + H+ + NADPH <=> 2-C-methyl-D-erythritol 4-phosphate + NADP+ in the cytosol. 1-deoxy-D-xylulose reductoisomerase, reversible (EC 1.1.1.267), encoded by CJE28_RS08490 or WP_002860792.1.
- 2-C-methyl-D-erythritol 4-phosphate + CTP + H+ => 4-(cytidine 5-diphospho)-2-C-methyl-D-erythritol + Diphosphate in the cytosol. 2-C-methyl-D-erythritol 4-phosphate cytidylyltransferase (EC 2.7.7.60), encoded by CJE28_RS04995.
- 4-(cytidine 5-diphospho)-2-C-methyl-D-erythritol + ATP => 2-phospho-4-(cytidine 5-diphospho)-2-C-methyl-D-erythritol + ADP + H+ in the cytosol. 4-(cytidine 5-diphospho)-2-C-methyl-D-erythritol kinase (EC 2.7.1.148), encoded by CJE28_RS05885.
- 2-phospho-4-(cytidine 5-diphospho)-2-C-methyl-D-erythritol => 2-C-methyl-D-erythritol 2,4-cyclodiphosphate + CMP in the cytosol. 2-C-methyl-D-erythritol 2,4-cyclodiphosphate synthase (EC 4.6.1.12), encoded by CJE28_RS04995.
- 2-C-methyl-D-erythritol 2,4-cyclodiphosphate + NADH => 1-hydroxy-2-methyl-2-(E)-butenyl 4-diphosphate + H2O + NAD+ in the cytosol. 2C-methyl-D-erythritol 2,4 cyclodiphosphate dehydratase (EC 1.17.7.1), encoded by CJE28_RS08070.
- 1-hydroxy-2-methyl-2-(E)-butenyl 4-diphosphate + H+ + NADH => Dimethylallyl diphosphate + H2O + NAD+ in the cytosol. 1-hydroxy-2-methyl-2-(E)-butenyl 4-diphosphate reductase (dmpp) (EC 1.17.1.2), encoded by CJE28_RS01695 or WP_002870043.1.
- 1-hydroxy-2-methyl-2-(E)-butenyl 4-diphosphate + H+ + NADPH <=> Dimethylallyl diphosphate + H2O + NADP+ in the cytosol. 4-hydroxy-3-methylbut-2-enyl diphosphate reductase (NADP), reversible (EC 1.17.1.2), encoded by CJE28_RS01695 or WP_002870043.1.
- Dimethylallyl diphosphate + Leachianone G <=> Diphosphate + Sophoraflavanone G in the cytosol. dimethylallyl-diphosphate:leachianone-G 2-dimethylallyltransferase, encoded by CJE28_RS01425.
- 1-hydroxy-2-methyl-2-(E)-butenyl 4-diphosphate + H+ + NADH => H2O + Isopentenyl diphosphate + NAD+ in the cytosol. 1-hydroxy-2-methyl-2-(E)-butenyl 4-diphosphate reductase (ipdp) (EC 1.17.1.2), encoded by WP_002870043.1 or CJE28_RS01695.
- all-trans-Heptaprenyl diphosphate + Isopentenyl diphosphate => all-trans-Octaprenyl diphosphate + Diphosphate in the cytosol. all-trans-Heptaprenyltransferase (EC 2.5.1.90), no gene assigned.
- all-trans-Hexaprenyl diphosphate + Isopentenyl diphosphate => all-trans-Heptaprenyl diphosphate + Diphosphate in the cytosol. trans-hexaprenyltranstransferase (EC 2.5.1.30), no gene assigned.
- Farnesyl diphosphate + 3 Isopentenyl diphosphate => all-trans-Hexaprenyl diphosphate + 3 Diphosphate in the cytosol. Hexaprenyl-pyrophosphate-synthase (EC 2.5.1.83), no gene assigned.
- 1-hydroxy-2-methyl-2-(E)-butenyl 4-diphosphate + H+ + NADPH => H2O + Isopentenyl diphosphate + NADP+ in the cytosol. isopentenyl-diphosphateNAD(P)+ oxidoreductase (EC 1.17.1.2), encoded by CJE28_RS01695 or WP_002870043.1.
- H2O + O2 + Prenyl-L-cysteine => L-cysteine + Hydrogen peroxide + Prenal in the cytosol. S-prenyl-L-cysteine:oxygen oxidoreductase, encoded by WP_002870090.1.